Pantothenate and CoA biosynthesis in Streptococcus pyogenes MGAS1882
Subsystem of Path2Models BMID000000142761, a genome-scale metabolic model of Streptococcus pyogenes MGAS1882. It holds 12 reactions and 9 genes.
The model assigns no subsystems; reactions are grouped by the KEGG pathway of their KEGG reaction, so a group may be only a fragment of its pathway. Arrows are two-way because the pipeline did not curate directions.

- 3-methyl-2-oxobutanoate + L-glutamate ⇌ L-valine zwitterion + 2-oxoglutarate in the intracellular. L-Valine:2-oxoglutarate aminotransferase (EC 2.6.1.42, 2.6.1.6), encoded by MGAS1882_0735 or MGAS1882_1420.
- H(+) + CoA + ADP ⇌ ATP + 3'-dephospho-CoA(2-) in the intracellular. ATP:dephospho-CoA 3'-phosphotransferase (EC 2.7.1.24), encoded by MGAS1882_0435.
- H(+) + ATP + D-pantetheine 4'-phosphate ⇌ diphosphate(3-) + 3'-dephospho-CoA(2-) in the intracellular. ATP:pantetheine-4'-phosphate adenylyltransferase (EC 2.7.7.3), encoded by MGAS1882_1210.
- H2O + 3'-dephospho-CoA(2-) ⇌ 2 H(+) + AMP + D-pantetheine 4'-phosphate in the intracellular. Dephospho-CoA nucleotidohydrolase (EC 3.6.1.9), encoded by MGAS1882_1210.
- H(+) + D-pantetheine 4'-phosphate + ADP ⇌ pantetheine + ATP in the intracellular. ATP:pantothenate 4'-phosphotransferase (EC 2.7.1.33, 2.7.1.34), encoded by MGAS1882_0937.
- H(+) + N-[(R)-4-phosphonatopantothenoyl]-L-cysteinate ⇌ CO(2) + D-pantetheine 4'-phosphate in the intracellular. N-[(R)-4'-Phosphopantothenoyl]-L-cysteine carboxy-lyase (EC 4.1.1.36), encoded by MGAS1882_0928.
- H(+) + diphosphate(3-) + AMP + N-[(R)-4-phosphonatopantothenoyl]-L-cysteinate ⇌ ATP + (R)-4'-phosphopantothenate + L-cysteine zwitterion in the intracellular. (R)-4'-Phosphopantothenate:L-cysteine ligase (EC 6.3.2.5), encoded by MGAS1882_0927.
- (R)-4'-phosphopantothenate + L-cysteine zwitterion + CTP(3-) ⇌ H(+) + diphosphate(3-) + CMP + N-[(R)-4-phosphonatopantothenoyl]-L-cysteinate in the intracellular. (R)-4'-Phosphopantothenate:L-cysteine ligase (EC 6.3.2.5), encoded by MGAS1882_0927.
- H(+) + N-[(R)-4-phosphonatopantothenoyl]-L-cysteinate + ADP ⇌ ATP + N-[(R)-pantothenoyl]-L-cysteinate in the intracellular. ATP:pantothenate 4'-phosphotransferase (EC 2.7.1.33), encoded by MGAS1882_0937.
- H(+) + (R)-4'-phosphopantothenate + ADP ⇌ ATP + (R)-pantothenate in the intracellular. ATP:pantothenate 4'-phosphotransferase (EC 2.7.1.33), encoded by MGAS1882_0937.
- CoA + apo-[acyl-carrier protein] ⇌ adenosine 3',5'-bisphosphate + holo-[acyl-carrier protein] in the intracellular. CoA:apo-[acyl-carrier-protein] pantetheinephosphotransferase (EC 2.7.8.-, 2.7.8.7), encoded by MGAS1882_1440.
- H(+) + NADPH + 2-dehydropantoate ⇌ NADP(+) + (R)-pantoate in the intracellular. (R)-Pantoate:NADP+ 2-oxidoreductase (EC 1.1.1.169), encoded by MGAS1882_0682.

Genes: MGAS1882_0735, MGAS1882_1420, MGAS1882_0435, MGAS1882_1440, MGAS1882_0937, MGAS1882_0928, MGAS1882_0927, MGAS1882_0682, MGAS1882_1210